blankName (QuantitativeBiology/ai-hackathon-humangem): Riboflavin metabolism
Organism: Homo sapiens
7 reactions and 13 genes.

reaction | equation | compartment | EC | gene rule | PMID
FAD nucleotidohydrolase | FAD + H2O => AMP + FMN + 2 H+ | cytosol | 3.6.1.9, 3.6.1.18 | ENPP3 or ENPP1 | 11579996, 11946484, 1315502, 5636362, 8881717, 9211338
riboflavin-5-phosphate phosphohydrolase | FMN + H2O => Pi + riboflavin | cytosol | 3.1.3.2 | ACP3 or ACP5 or ACP4 or PXYLP1 or ACP6 or ACP7 | 12623014, 14630025
ATP:riboflavin 5'-phosphotransferase | ATP + riboflavin => ADP + FMN + H+ | cytosol | 2.7.1.26 | RFK | 12623014, 14630025
ATP:FMN adenylyltransferase | ATP + FMN + H+ => FAD + PPi | cytosol | 2.7.7.2 | FLAD1 or LENEP | 16643857, 2157358, 6298797
FADH2:NAD+ oxidoreductase | FAD + H+ + NADH => FADH2 + NAD+ | cytosol | 1.5.1.38 | - | 10620517
FADH2:NADP+ oxidoreductase | FAD + H+ + NADPH => FADH2 + NADP+ | cytosol | 1.5.1.30 | BLVRB | 10620517
MAR20117 | FAD + H2O => AMP + FMN + 2 H+ | peroxisome | - | NUDT12 | 22185573